Pyruvate metabolism;Glyoxylate metabolism in an organism or community that the file does not name
Subsystem of C_reinhardtii_iCre1355_auto (ankueken/network_reduction_by_balanced_complexes), a genome-scale metabolic model of an organism or community that the file does not name. It holds 4 reactions.
The model file names no subsystems; reactions are grouped by the subsystem or pathway that their identifiers have in BiGG, VMH, KEGG or MetaCyc, so a group may be only a fragment of its pathway.

- 2 Reduced ferredoxin -> 2 Oxidized ferredoxin + 2 H+ + Hydrogen in the chloroplast. (FeFe)-hydrogenase, chloroplast (EC 1.12.7.2, 1.12.99.-), no gene assigned.
- 2 Oxidized ferredoxin + 2 H+ + Hydrogen -> 2 Reduced ferredoxin in the chloroplast. (FeFe)-hydrogenase, chloroplast (EC 1.12.7.2, 1.12.99.-), no gene assigned.
- 2 Reduced ferredoxin -> 2 Oxidized ferredoxin + 2 H+ + Hydrogen in the mitochondrion. (FeFe)-hydrogenase, mitochondria (EC 1.12.7.2, 1.12.99.-), no gene assigned.
- 2 Oxidized ferredoxin + 2 H+ + Hydrogen -> 2 Reduced ferredoxin in the mitochondrion. (FeFe)-hydrogenase, mitochondria (EC 1.12.7.2, 1.12.99.-), no gene assigned.